One subsystem of AGORA2 Escherichia coli TW07945, a genome-scale metabolic model of Escherichia coli TW07945, version 2.01: 6 reactions and 3 genes.

reaction | equation | compartment | EC | gene rule | PMID
carbamate hydro-lyase | Cyanate + H2O → Carbamate | cytosol | 4.2.1.104 | ECTW07945_RS22635 | -
carbamate hydro-lyase | Carbamate + 2 H+ ⇌ CO2 + Ammonium | cytosol | 4.2.1.104 | ECTW07945_RS22635 | -
Cyanate C-N-lyase | Cyanate + H+ + Bicarbonate ⇌ Carbamate + CO2 | cytosol | - | ECTW07945_RS22635 | -
nitric oxide dioxygenase | NADH + 2 Nitric oxide + 2 O2 → H+ + NAD+ + 2 Nitrate | cytosol | 1.14.12.17 | 1005516.3.3302_88.peg | -
nitric oxide dioxygenase | NADPH + 2 Nitric oxide + 2 O2 → H+ + NADP+ + 2 Nitrate | cytosol | 1.14.12.17 | 1005516.3.3302_88.peg | -
Ureidoglycolate hydrolase | H2O + 2 H+ + (-)-Ureidoglycolate → CO2 + glyoxylate + 2 Ammonium | cytosol | 3.5.3.19 | ECTW07945_RS21775 | -

Subsystem: Nitrogen metabolism